Pathway: Glyoxylate and dicarboxylate metabolism - Streptococcus agalactiae ILRI112
KEGG pathway sagr00630
Organism: Streptococcus agalactiae ILRI112 (Prokaryotes > Bacteria > Bacilli > Streptococcus)
The steps and any description are KEGG's general ones. This genome's genes are matched to them by orthology.
Class: Metabolism > Carbohydrate metabolism

## Reactions
Acetyl-CoA => Acetoacetyl-CoA. 2 Acetyl-CoA <=> CoA + Acetoacetyl-CoA (R00238, EC 2.3.1.9). Catalysed by acetyl-CoA C-acetyltransferase: SAIL_5830.
2-Phosphoglycolate => Glycolate. 2-Phosphoglycolate + H2O <=> Glycolate + Orthophosphate (R01334, EC 3.1.3.18). Catalysed by phosphoglycolate phosphatase: SAIL_8490.
Glycine => L-Serine. 5,10-Methylenetetrahydrofolate + Glycine + H2O <=> Tetrahydrofolate + L-Serine (R00945, EC 2.1.2.1). Catalysed by glycine hydroxymethyltransferase: SAIL_11870.
Glycine => Ammonia. Glycine + Tetrahydrofolate + NAD+ <=> 5,10-Methylenetetrahydrofolate + Ammonia + CO2 + NADH + H+ (R01221, EC 1.4.1.27). Catalysed by dihydrolipoyl dehydrogenase: SAIL_10250.
L-Glutamate => L-Glutamine. ATP + L-Glutamate + Ammonia <=> ADP + Orthophosphate + L-Glutamine (R00253, EC 6.3.1.2). Catalysed by glutamine synthetase: SAIL_18210.
D-Glycerate => 2-Phospho-D-glycerate. D-Glycerate + ATP <=> 2-Phospho-D-glycerate + ADP (R08572, EC 2.7.1.165). Catalysed by glycerate 2-kinase: SAIL_9390.
4-Hydroxy-2-oxoglutarate <=> Pyruvate + Glyoxylate (R00470, EC 4.1.3.42). Catalysed by 2-dehydro-3-deoxyphosphogluconate aldolase / (4S)-4-hydroxy-2-oxoglutarate aldolase: SAIL_19230, SAIL_8450.
